methyl tert-butyl ether degradation in an organism or community that the file does not name
Subsystem of filtered-Reactions.tbl (DriesClose/Validation-PaRMMoSaHN), a genome-scale metabolic model of an organism or community that the file does not name. It holds 21 reactions and 3 genes.

reaction | equation | compartment | EC | gene rule | PMID
Acetyl-CoA:acetyl-CoA C-acetyltransferase | 2 Acetyl-CoA ⇌ CoA + Acetoacetyl-CoA | cytosol | 2.3.1.16, 2.3.1.9 | HFBJIN_02335 or HFBJIN_18645 | -
(S)-3-Hydroxybutanoyl-CoA:NAD+ oxidoreductase | NAD + (S)-3-Hydroxybutyryl-CoA ⇌ H+ + NADH + Acetoacetyl-CoA | cytosol | 1.1.1.35 | HFBJIN_01740 | -
butanoyl-CoA:acetyl-CoA C-butanoyltransferase | Acetyl-CoA + Butyryl-CoA ⇌ CoA + 3-Oxohexanoyl-CoA | cytosol | 2.3.1.9, 2.3.1.16 | HFBJIN_02335 or HFBJIN_18645 | -
(S)-Hydroxyhexanoyl-CoA:NAD+ oxidoreductase | NAD + (S)-Hydroxyhexanoyl-CoA ⇌ H+ + NADH + 3-Oxohexanoyl-CoA | cytosol | 1.1.1.35 | HFBJIN_01740 | -
(S)-3-Hydroxyhexadecanoyl-CoA:NAD+ oxidoreductase | NAD + (S)-3-Hydroxyhexadecanoyl-CoA ⇌ H+ + NADH + 3-Oxopalmitoyl-CoA | cytosol | 1.1.1.35 | HFBJIN_01740 | -
(S)-3-Hydroxydodecanoyl-CoA:NAD+ oxidoreductase | NAD + (S)-3-Hydroxydodecanoyl-CoA ⇌ H+ + NADH + 3-Oxododecanoyl-CoA | cytosol | 1.1.1.35 | HFBJIN_01740 | -
(S)-Hydroxydecanoyl-CoA:NAD+ oxidoreductase | NAD + (S)-Hydroxydecanoyl-CoA ⇌ H+ + NADH + 3-Oxodecanoyl-CoA | cytosol | 1.1.1.35 | HFBJIN_01740 | -
(S)-Hydroxyoctanoyl-CoA:NAD+ oxidoreductase | NAD + (S)-Hydroxyoctanoyl-CoA ⇌ H+ + NADH + 3-Oxooctanoyl-CoA | cytosol | 1.1.1.35 | HFBJIN_01740 | -
3alpha,7alpha,24-trihydroxy-5beta-cholestanoyl-CoA:NAD+ oxidoreductase | NAD + 3alpha,7alpha,24-Trihydroxy-5beta-cholestanoyl-CoA ⇌ H+ + NADH + 3alpha,7alpha-Dihydroxy-5beta-24-oxocholestanoyl-CoA | cytosol | 1.1.1.35 | HFBJIN_01740 | -
3alpha,7alpha,12alpha,24-tetrahydroxy-5beta-cholestanoyl-CoA:NAD+ oxidoreductase | NAD + 3alpha,7alpha,12alpha,24-Tetrahydroxy-5beta-cholestanoyl-CoA ⇌ H+ + NADH + 3alpha,7alpha,12alpha-Trihydroxy-5beta-24-oxocholestanoyl-CoA | cytosol | 1.1.1.35 | HFBJIN_01740 | -
3alpha,7alpha,12alpha,24-tetrahydroxy-5beta-cholestanoyl-CoA:NAD+ oxidoreductase | NAD + (24R,25R)-3alpha,7alpha,12alpha,24-Tetrahydroxy-5beta-cholestan-26- oyl-CoA ⇌ H+ + NADH + 3alpha,7alpha,12alpha-Trihydroxy-5beta-24-oxocholestanoyl-CoA | cytosol | 1.1.1.35 | HFBJIN_01740 | -
(3S)-3-Hydroxyacyl-CoA:NAD+ oxidoreductase | NAD + (Hydroxymethylphenyl)succinyl-CoA ⇌ H+ + NADH + Benzoylsuccinyl-CoA | cytosol | 1.1.1.35 | HFBJIN_01740 | -
(S)-3-hydroxyacyl-CoA:NAD+ oxidoreductase | H+ + NADH + 3-Oxoadipyl-CoA → NAD + (3S)-3-Hydroxyadipyl-CoA | cytosol | 1.1.1.35 | HFBJIN_01740 | -
(3S)-3-Hydroxyacyl-CoA:NAD+ oxidoreductase | NAD + (S)-3-Hydroxyacyl-CoA ⇌ H+ + NADH + 3-Oxoacyl-CoA | cytosol | 1.1.1.35 | HFBJIN_01740 | -
(S)-3-Hydroxytetradecanoyl-CoA:NAD+ oxidoreductase | H+ + NADH + 3-Oxotetradecanoyl-CoA → NAD + (S)-3-Hydroxytetradecanoyl-CoA | cytosol | 1.1.1.35 | HFBJIN_01740 | -
rxn07680 | NAD + 3-Hydroxy-OPC8-CoA ⇌ H+ + NADH + 3-Oxo-OPC8-CoA | cytosol | 1.1.1.35 | HFBJIN_01740 | -
rxn07684 | NAD + 3-Hydroxy-OPC6-CoA ⇌ H+ + NADH + 3-Oxo-OPC6-CoA | cytosol | 1.1.1.35 | HFBJIN_01740 | -
rxn07688 | NAD + 3-Hydroxy-OPC4-CoA ⇌ H+ + NADH + 3-Oxo-OPC4-CoA | cytosol | 1.1.1.35 | HFBJIN_01740 | -
3-hydroxy-5-methylhex-4-enoyl-CoA:NAD+ oxidoreductase | NAD + 3-Hydroxy-5-methylhex-4-enoyl-CoA ⇌ H+ + NADH + 5-Methyl-3-oxo-4-hexenoyl-CoA | cytosol | 1.1.1.35 | HFBJIN_01740 | -
3-hydroxyacyl-CoA dehydrogenase (3-oxooctadecanoyl-CoA) | NAD + (S)-3-Hydroxyoctadecanoyl-CoA → H+ + NADH + 3-Oxostearoyl-CoA | cytosol | 1.1.1.35 | HFBJIN_01740 | -
3-Hydroxy-2-methylpropanoate:NAD+ oxidoreductase | NAD + (2R)-3-hydroxy-2-methylpropanoate ⇌ H+ + NADH + (2S)-2-methyl-3-oxopropanoate | cytosol | 1.1.1.35 | HFBJIN_01740 | -